De Novo Triacylglycerol Biosynthesis TG(10:0/16:0/a-15:0) (SMP0101326, PW102366)

Organism: Mus musculus
Category: Metabolic

Description:
A triglyceride (TG, triacylglycerol, TAG, or triacylglyceride) is an ester derived from glycerol and three fatty acids. Triglycerides are the main constituents of body fat in humans and other animals, as well as vegetable fat. They are also present in the blood to enable the bidirectional transference of adipose fat and blood glucose from the liver, and are a major component of human skin oils (Wikipedia). De novo biosynthesis of triglycerides is also known as the phosphatidic acid pathway, and it is mainly associated with the liver and adipose tissue. All membrane-localized enzymes are coloured dark green in the image. First, dihydroxyacetone phosphate (or glycerone phosphate) from glycolysis is used by the cytosolic enzyme glycerol-3-phosphate dehydrogenase [NAD(+)] to synthesize sn-glycerol 3-phosphate. Second, the mitochondrial outer membrane enzyme glycerol-3-phosphate acyltransferase esterifies an acyl-group to the sn-1 position of sn-glycerol 3-phosphate to form 1-acyl-sn-glycerol 3-phosphate (lysophosphatidic acid or LPA). The next three steps are localized to the endoplasmic reticulum membrane. The enzyme 1-acyl-sn-glycerol-3-phosphate acyltransferase converts LPA into phosphatidic acid (1,2-diacyl-sn-glycerol 3-phosphate) by esterifying an acyl-group to the sn-2 position of the glycerol backbone. Next, magnesium-dependent phosphatidate phosphatase catalyzes the conversion of phosphatidic acid into diacylglycerol. Last, the enzyme diacylglycerol O-acyltransferase synthesizes triacylglycerol from diacylglycerol and a fatty acyl-CoA.

Reactions:
1. NADH + Dihydroxyacetone phosphate + Hydrogen Ion => NAD + Glycerol 3-phosphate; catalysed by Glycerol-3-phosphate dehydrogenase [NAD(+)], cytoplasmic (Gpd1)
2. Decanoyl-CoA + Glycerol 3-phosphate => Coenzyme A + LPA(10:0/0:0); catalysed by Glycerol-3-phosphate acyltransferase 1, mitochondrial (Gpam)
3. Transport: LPA(10:0/0:0) [Mitochondrial Outer Membrane] => LPA(10:0/0:0) [Endoplasmic Reticulum Membrane]
4. Palmityl-CoA + LPA(10:0/0:0) => Coenzyme A + PA(10:0/16:0); catalysed by 1-acyl-sn-glycerol-3-phosphate acyltransferase beta (Agpat2)
5. Water + PA(10:0/16:0) => DG(10:0/16:0/0:0) + Phosphate; catalysed by Phosphatidate phosphatase LPIN1 (Lpin1)
6. DG(10:0/16:0/0:0) + Anteisopentadecanoyl-CoA => Coenzyme A + TG(10:0/16:0/a-15:0); catalysed by Diacylglycerol O-acyltransferase 1 (Dgat1)

Linked pathways:
Glycolysis via Dihydroxyacetone phosphate

Proteins:
Diacylglycerol O-acyltransferase 1 (Dgat1, Q9Z2A7); Glycerol-3-phosphate acyltransferase 1, mitochondrial (Gpam, Q61586); Phosphatidate phosphatase LPIN1 (Lpin1, Q91ZP3); 1-acyl-sn-glycerol-3-phosphate acyltransferase beta (Agpat2, Q8K3K7); Glycerol-3-phosphate dehydrogenase [NAD(+)], cytoplasmic (Gpd1, P13707)

Metabolites:
Anteisopentadecanoyl-CoA; Coenzyme A; DG(10:0/16:0/0:0); Decanoyl-CoA; Dihydroxyacetone phosphate; Glycerol 3-phosphate; Hydrogen Ion; LPA(10:0/0:0); NAD; NADH; PA(10:0/16:0); Palmityl-CoA; Phosphate; TG(10:0/16:0/a-15:0); Water